# Carbon fixation pathways in prokaryotes - Listeria monocytogenes SLCC2755 (serotype 1/2b)
KEGG pathway lmw00720
Organism: Listeria monocytogenes SLCC2755 (serotype 1/2b) (Prokaryotes > Bacteria > Bacilli > Listeria)
Genes are placed on KEGG's reference pathway by orthology. The organism may not use every step.
Class: Metabolism > Energy metabolism

## Phosphate acetyltransferase-acetate kinase pathway, acetyl-CoA => acetate (module M00579, complete in this genome)
(1) Acetyl-CoA <=> Acetyl phosphate. Acetyl-CoA + Orthophosphate <=> CoA + Acetyl phosphate (R00230, EC 2.3.1.8). Catalysed by phosphate acetyltransferase: pta (LMOSLCC2755_2166).
(2) Acetyl phosphate <=> Acetate. ATP + Acetate <=> ADP + Acetyl phosphate (R00315, EC 2.7.2.1). Catalysed by acetate kinase: ackA-1 (LMOSLCC2755_1160), ackA-2 (LMOSLCC2755_1589).

## Reductive citrate cycle (Arnon-Buchanan cycle) (module M00173, partly present)
(1) Acetyl-CoA => Pyruvate. 2 Reduced ferredoxin + Acetyl-CoA + CO2 + 2 H+ <=> 2 Oxidized ferredoxin + Pyruvate + CoA (R01196, EC 1.2.7.1). Catalysed by pyruvate-ferredoxin/flavodoxin oxidoreductase: LMOSLCC2755_0827. Alternatively: Pyruvate + CoA + Oxidized flavodoxin <=> Acetyl-CoA + CO2 + Reduced flavodoxin (R10866, EC 1.2.8.1). Catalysed by pyruvate-ferredoxin/flavodoxin oxidoreductase: LMOSLCC2755_0827.
(2) Pyruvate => Phosphoenolpyruvate. ATP + Pyruvate + Orthophosphate <=> AMP + Phosphoenolpyruvate + Diphosphate (R00206, EC 2.7.9.1). Catalysed by pyruvate, orthophosphate dikinase: ppdK (LMOSLCC2755_1928).
(3) Phosphoenolpyruvate => Oxaloacetate. Reaction R00345. No gene is listed for this step.
- Alternative to steps 2-3: Pyruvate => Oxaloacetate. ATP + Pyruvate + HCO3- <=> ADP + Orthophosphate + Oxaloacetate (R00344, EC 6.4.1.1). Catalysed by pyruvate carboxylase: pycA (LMOSLCC2755_1070).
(4) Oxaloacetate => (S)-Malate. Reaction R00342. No gene is listed for this step.
(5) (S)-Malate <=> Fumarate. (S)-Malate <=> Fumarate + H2O (R01082, EC 4.2.1.2). Catalysed by fumarate hydratase, class II: fumC (LMOSLCC2755_2293).
(6) Fumarate <=> Succinate. Reaction R02164 or R00402. No gene is listed for this step.
(7) Succinate => Succinyl-CoA. Reaction R00405. No gene is listed for this step.
(8) Succinyl-CoA => 2-Oxoglutarate. Reaction R01197. No gene is listed for this step.
(9) 2-Oxoglutarate => Isocitrate. Isocitrate + NADP+ <=> 2-Oxoglutarate + CO2 + NADPH + H+ (R00267, EC 1.1.1.42). Catalysed by isocitrate dehydrogenase: citC (LMOSLCC2755_1574).
(10) Isocitrate => cis-Aconitate. Isocitrate <=> cis-Aconitate + H2O (R01900, EC 4.2.1.3). Catalysed by aconitate hydratase: acnA (LMOSLCC2755_1651).
(11) cis-Aconitate => Citrate. Citrate <=> cis-Aconitate + H2O (R01325, EC 4.2.1.3). Catalysed by aconitate hydratase: acnA.
(12) Citrate => (3S)-Citryl-CoA. Reaction R01322. No gene is listed for this step.
(13) (3S)-Citryl-CoA => Oxaloacetate + Acetyl-CoA. Reaction R00354. No gene is listed for this step.

## Further reactions
- Acetyl-CoA => Malonyl-CoA. ATP + Acetyl-CoA + HCO3- <=> ADP + Orthophosphate + Malonyl-CoA (R00742, EC 6.4.1.2). Catalysed by acetyl-CoA carboxylase, biotin carboxylase subunit: accC (LMOSLCC2755_1359); acetyl-CoA carboxylase carboxyl transferase subunit alpha: accA (LMOSLCC2755_1580); acetyl-CoA carboxylase carboxyl transferase subunit beta: accD (LMOSLCC2755_1581); acetyl-CoA carboxylase biotin carboxyl carrier protein: accB (LMOSLCC2755_1358).
- Acetoacetyl-CoA => Acetyl-CoA. 2 Acetyl-CoA <=> CoA + Acetoacetyl-CoA (R00238, EC 2.3.1.9). Catalysed by acetyl-CoA C-acetyltransferase: LMOSLCC2755_1419.
- Formate + Tetrahydrofolate => 10-Formyltetrahydrofolate. Tetrahydrofolate + Formate + ATP <=> ADP + Orthophosphate + 10-Formyltetrahydrofolate (R00943, EC 6.3.4.3). Catalysed by formate--tetrahydrofolate ligase: fhs (LMOSLCC2755_1937).
- 10-Formyltetrahydrofolate => 5,10-Methenyltetrahydrofolate. 5,10-Methenyltetrahydrofolate + H2O <=> 10-Formyltetrahydrofolate + H+ (R01655, EC 3.5.4.9). Catalysed by methylenetetrahydrofolate dehydrogenase (NADP+) / methenyltetrahydrofolate cyclohydrolase: folD (LMOSLCC2755_1362).
- 5,10-Methenyltetrahydrofolate => 5,10-Methylenetetrahydrofolate. 5,10-Methylenetetrahydrofolate + NADP+ <=> 5,10-Methenyltetrahydrofolate + NADPH (R01220, EC 1.5.1.5). Catalysed by methylenetetrahydrofolate dehydrogenase (NADP+) / methenyltetrahydrofolate cyclohydrolase: folD.
- Acetate => Acetyl-CoA. ATP + Acetate + CoA <=> AMP + Diphosphate + Acetyl-CoA (R00235, EC 6.2.1.1). Catalysed by acetyl-CoA synthetase: acsA (LMOSLCC2755_2743).

## Modules complete in this genome
- Phosphate acetyltransferase-acetate kinase pathway, acetyl-CoA => acetate (M00579)
